RNA degradation - Mycoplasmopsis fermentans JER
KEGG pathway mfr03018
Organism: Mycoplasmopsis fermentans JER (Prokaryotes > Bacteria > Mycoplasmatota > Mycoplasmopsis)
Projected from a reference pathway through KEGG orthologs, so not all of it need apply to this organism.
Class: Genetic Information Processing > Folding, sorting and degradation

The correct processing, quality control and turnover of cellular RNA molecules are critical to many aspects in the expression of genetic information. In eukaryotes, two major pathways of mRNA decay exist and both pathways are initiated by poly(A) shortening of the mRNA. In the 5' to 3' pathway, this is followed by decapping which then permits the 5' to 3' exonucleolytic degradation of transcripts. In the 3' to 5' pathway, the exosome, a large multisubunit complex, plays a key role. The exosome exists in archaeal cells, too. In bacteria, endoribonuclease E, a key enzyme involved in RNA decay and processing, organizes a protein complex called degradosome. RNase E or R interacts with the phosphate-dependent exoribonuclease polynucleotide phosphorylase, DEAD-box helicases, and additional factors in the RNA-degrading complex.

## Genes
  eno (MFE_01990): phosphopyruvate hydratase [K01689; EC 4.2.1.11]
  vacB (MFE_07320): exoribonuclease II [K12573; EC 3.1.13.1]
  MFE_07860: putative hydrolase [K12574; EC 3.1.-.-]
  MFE_08570: predicted hydrolase [K12574; EC 3.1.-.-]
  pfk (MFE_03980): 6-phosphofructokinase [K00850; EC 2.7.1.11]
  dnaK (MFE_01030): chaperone protein dnaK [K04043]
